Pathway: Human papillomavirus infection - Pteropus vampyrus (Indian flying fox)
KEGG pathway pgig05165
Organism: Pteropus vampyrus (Indian flying fox) (Eukaryotes > Animals > Mammals > Chiroptera)
Genes are placed on KEGG's reference pathway by orthology. The organism may not use every step.
Class: Human Diseases > Infectious disease: viral

Human papillomavirus (HPV) is a non-enveloped, double-stranded DNA virus. HPV infect mucoal and cutaneous epithelium resulting in several types of pathologies, most notably, cervical cancer. All types of HPV share a common genomic structure and encode eight proteins: E1, E2, E4, E5, E6, and E7 (early) and L1 and L2 (late). It has been demonstrated that E1 and E2 are involved in viral transcription and replication. The functions of the E4 protein is not yet fully understood. E5, E6, and E7 act as oncoproteins. E5 inhibits the V-ATPase, prolonging EGFR signaling and thereby promoting cell proliferation. The expression of E6 and E7 not only inhibits the tumor suppressors p53 and Rb, but also alters additional signalling pathways. Among these pathways, PI3K/Akt signalling cascade plays a very important role in HPV-induced carcinogenesis. The L1 and L2 proteins form icosahedral capsids for progeny virion generation.

Interactions and regulation (reference wiring, genes placed by orthology)
  Key: -> activation, -| inhibition, => induced expression, =| repressed expression, --- binding, -+- dissociation, ..> indirect effect, -/- lost interaction, ... state change.
  WNT1 group (WNT1, WNT2B, WNT2, WNT3, WNT3A, WNT4, WNT5A, WNT5B, WNT6, WNT7B, WNT7A, WNT8A, WNT8B, WNT9B, WNT9A, WNT10A, WNT10B, WNT11, WNT16) -> FZD7 group (FZD7, FZD1, FZD2, FZD3, FZD4, FZD5, FZD8, FZD6, FZD9, FZD10)
  FZD7 group -> DVL2/DVL3/DVL1
  DVL2/DVL3/DVL1 -| GSK3B
  the complex of GSK3B + AXIN1/AXIN2 + APC2/APC -| CTNNB1
  the complex of PARD6G/PARD6A/PARD6B + PRKCI/PRKCZ + CDC42 + PARD3 --- the complex of MAGI1 + PTEN
  UBE3A -| the complex of CRB3 + PATJ + PALS1; the complex of MAGI1 + PTEN; the complex of SCRIB + DLG1/DLG2/DLG3 + LLGL1/LLGL2
  TLR3 -> TICAM1
  TICAM1 -> TRAF3
  TRAF3 -> the complex of IKBKE + TBK1
  the complex of IKBKE + TBK1 -> IRF3
  IRF3 => IFNB1
  UBE3A -> CTNNB1
  CTNNB1 --- TERT
  TERT --- TCF7/TCF7L1/TCF7L2
  EP300/120620322 [EP300] -> TP53
  TADA3 -> TP53
  VWF group (VWF, THBS1, THBS3, THBS4, THBS2, FN1, COL1A1, COL1A2, COL2A1, COL4A4, COL4A3, COL4A2, COL4A1, COL4A5, COL4A6, COL6A5, COL6A6, COL6A3, COL6A1, COL6A2, COL9A1, COL9A3, COL9A2, LAMA1, LAMA2, LAMA3, LAMA5, LAMA4, LAMB1, LAMB2, LAMB3, LAMB4, LAMC1, LAMC2, LAMC3, CHAD, RELN, SPP1, VTN, TNC, TNN, TNR, TNXB, 120606573 [THBS2S], 120582065 [COL6A], 120588299 [IBSP]) -> the complex of ITGA1 group (ITGA1, ITGA2, ITGA2B, ITGA3, ITGA4, ITGA5, ITGA6, ITGA7, ITGA8, ITGA9, ITGA10, ITGA11, ITGAV) + ITGB1 group (ITGB1, ITGB3, ITGB4, ITGB5, ITGB6, ITGB7, ITGB8) + PTK2
  TNF -> TNFRSF1A
  FASLG -> FAS
  FAS -> FADD
  FADD -> CASP8
  CASP8 -> CASP3
  TRADD -> FADD
  PTK2 -> PXN
  PTEN -| Phosphatidylinositol-3,4,5-trisphosphate
  Phosphatidylinositol-3,4,5-trisphosphate -> AKT2/AKT1/AKT3
  AKT2/AKT1/AKT3 -| the complex of TSC1 + TSC2; FOXO1
  AKT2/AKT1/AKT3 -| BAD; GSK3B (phosphorylation)
  AKT2/AKT1/AKT3 -> IKBKG/CHUK/IKBKB; MDM2 (phosphorylation)
  AKT2/AKT1/AKT3 -> VEGFA (indirect effect)
  the complex of TSC1 + TSC2 -| RHEB
  RHEB -> MTOR
  MTOR -> RPS6KB2/RPS6KB1 (phosphorylation)
  MTOR -| EIF4EBP1 (phosphorylation)
  IKBKG/CHUK/IKBKB -> NFKB1/RELA (indirect effect)
  GSK3B -| CCND1 (phosphorylation)
  FOXO1 => CDKN1B; CDKN1A
  CDKN1A -| the complex of CDK2 + CCNE2/CCNE1
  the complex of CDK2 + CCNE2/CCNE1 -> RB1/RBL1/RBL2
  RB1/RBL1/RBL2 -+- E2F1
  E2F1 => CCNA1/CCNA2; CCNE2/CCNE1
  CDKN1B -| the complex of CDK4/CDK6 + CCND1/CCND2/CCND3; the complex of CDK2 + CCNE2/CCNE1
  the complex of CDK4/CDK6 + CCND1/CCND2/CCND3 -> RB1/RBL1/RBL2
  MDM2 -| TP53
  UBE3A -| the complex of TSC1 + TSC2 (phosphorylation)
  PPP2CA group (PPP2CA, PPP2CB, PPP2R1A, PPP2R1B, PPP2R2B, PPP2R2C, PPP2R2A, PPP2R3A, PPP2R3B, PPP2R3C, PPP2R5D, PPP2R5B, PPP2R5E, PPP2R5A, PPP2R5C) -| AKT2/AKT1/AKT3
  UBE3A -| TP53
  TP53 => CDKN1B; CDKN1A
  PSMC1 -> RB1/RBL1/RBL2
  PDGFRB -> PIK3CB group (PIK3CB, PIK3CD, PIK3CA, PIK3R2, PIK3R1, 120620206 [PIK3R1_2_3]); GRB2
  PIK3CB group -> Phosphatidylinositol-3,4,5-trisphosphate
  GRB2 -> SOS2/SOS1
  SOS2/SOS1 -> HRAS/KRAS/NRAS
  HRAS/KRAS/NRAS -> RAF1
  RAF1 -> MAP2K1/MAP2K2 (phosphorylation)
  MAP2K1/MAP2K2 -> MAPK1/MAPK3 (phosphorylation)
  EGF -> EGFR
  EGFR -> GRB2
  EGFR => PTGS2
  EGFR -> PIK3CB group (indirect effect)
  PTGS2 -> Prostaglandin E2
  ATP6V1A group (ATP6V1A, ATP6V1B1, ATP6V1B2, ATP6V1C1, ATP6V1C2, ATP6V1D, ATP6V1E1, ATP6V1E2, ATP6V1F, ATP6V1G1, ATP6V1G2, ATP6V1G3, ATP6V1H, TCIRG1, ATP6V0A4, ATP6V0A1, ATP6V0A2, ATP6V0D2, ATP6V0D1, ATP6V0E2, ATP6V0E1, ATP6V0C, ATP6V0B, ATP6AP1) -| EGFR
  UBE3A -| NFX1
  NFX1 =| TERT
  the complex of HDAC1/HDAC2 + CHD4 -| IRF1
  IRF1 => IFNB1
  Prostaglandin E2 -> PTGER4
  PTGER4 -> 120603881 [GNAS]/120603882 [GNAS]
  120603881 [GNAS]/120603882 [GNAS] -> 3',5'-Cyclic AMP (indirect effect)
  3',5'-Cyclic AMP -> PRKACB/PRKACA
  PRKACB/PRKACA -> CREB1 group (CREB1, CREB3L4, CREB3L2, CREB3L1, CREB3, CREB3L3, CREB5)
  PRKACB/PRKACA -| BAX (phosphorylation)
  CREB1 group => PTGER4
  IFNB1 group (IFNB1, 120589528 [IFNA], 120589531 [IFNA], 120605312 [IFNA], 120606426 [IFNA], 120617124 [IFNA]) -> the complex of IFNAR1 + IFNAR2
  the complex of IFNAR1 + IFNAR2 -> STAT2
  the complex of IFNAR1 + IFNAR2 --- JAK1; TYK2
  STAT2 --- STAT1
  STAT1 --- STAT2
  IRF9 --- the complex of STAT1 + STAT2
  the complex of STAT1 + STAT2 => EIF2AK2; OASL/120606808 [OASL]; MX1/MX2; ISG15
  JAG1 -> NOTCH1 group (NOTCH1, NOTCH3, NOTCH4, 120585122 [NOTCH2])
  RFNG/MFNG/LFNG -| NOTCH1 group
  the complex of NFX1 + PSEN1 => NOTCH1 group (indirect effect)
  the complex of NOTCH1 group + RBPJ/RBPJL + MAML3/MAML1/MAML2 => HES1 group (HES1, HES2, HES7, HES6, HES3, HES4, HES5); HEY2/HEYL/120585532 [HEY]

Genes
  WNT8A (120581156): protein Wnt-8a isoform X1 [K00714]
  TCF7 (120581289): transcription factor 7 isoform X1 [K02620]
  PPP2CA (120581292): serine/threonine-protein phosphatase 2A catalytic subunit alpha isoform [K04382; EC 3.1.3.16]
  PPP2R2B (120581501): serine/threonine-protein phosphatase 2A 55 kDa regulatory subunit B beta isoform isoform X1 [K04354]
  CSNK1A1 (120581532): casein kinase I isoform X1 [K08957; EC 2.7.11.1]
  PDGFRB (120581545): platelet-derived growth factor receptor beta isoform X1 [K05089; EC 2.7.10.1]
  HDAC1 (120581992): histone deacetylase 1 [K06067; EC 3.5.1.98]
  120582065: collagen alpha-4(VI) chain-like isoform X1 [K06238]
  COL6A5 (120582066): collagen alpha-5(VI) chain isoform X1 [K06238]
  COL6A6 (120582067): collagen alpha-6(VI) chain [K06238]
  PPP2R3A (120582112): serine/threonine-protein phosphatase 2A regulatory subunit B'' subunit alpha isoform X1 [K11583]
  PIK3CB (120582132): phosphatidylinositol 4,5-bisphosphate 3-kinase catalytic subunit beta isoform isoform X1 [K00922; EC 2.7.1.153]
  CTNNB1 (120582202): catenin beta-1 [K02105]
  LAMB2 (120582328): laminin subunit beta-2 isoform X1 [K06243]
  PPP2R2C (120582867): protein phosphatase 2, regulatory subunit B, gamma [K04354]
  JAK1 (120583126): tyrosine-protein kinase JAK1 [K11217; EC 2.7.10.2]
  PRKACB (120583269): cAMP-dependent protein kinase catalytic subunit beta isoform X1 [K04345; EC 2.7.11.11]
  PARD6G (120583394): partitioning defective 6 homolog gamma [K06093]
  APC2 (120583698): adenomatous polyposis coli protein 2 isoform X1 [K02085]
  RB1 (120583848): retinoblastoma-associated protein [K06618]
  FOXO1 (120583890): forkhead box protein O1 [K07201]
  PPP2R1A (120583980): serine/threonine-protein phosphatase 2A 65 kDa regulatory subunit A alpha isoform [K03456]
  ITGB1 (120584124): integrin beta-1 [K05719]
  PARD3 (120584128): partitioning defective 3 homolog isoform X1 [K04237]
  ITGAV (120584269): integrin alpha-V isoform X1 [K06487]
  HRAS (120584662): GTPase HRas isoform X1 [K02833]
  FADD (120584707): FAS-associated death domain protein [K02373]
  CCND1 (120584714): G1/S-specific cyclin-D1 [K04503]
  TCIRG1 (120584738): V-type proton ATPase 116 kDa subunit a3 isoform X1 [K02154]
  RPS6KB2 (120584753): ribosomal protein S6 kinase beta-2 isoform X1 [K04688; EC 2.7.11.1]
  RELA (120584840): transcription factor p65 [K04735]
  WNT2B (120585033): protein Wnt-2b isoform X1 [K00182]
  NRAS (120585069): GTPase NRas isoform X1 [K07828]
  120585122: Notch 2 [K20994]
  ITGA10 (120585154): integrin alpha-10 isoform X1 [K06586]
  DLG3 (120585407): LOW QUALITY PROTEIN: disks large homolog 3 [K21098]
  120585532: hairy and enhancer of split related with YRPW motif [K09091]
  ATP6V0D2 (120585571): V-type proton ATPase subunit d 2 [K02146]
  HES3 (120585727): transcription factor HES-3 [K09088]
  UBR4 (120585731): E3 ubiquitin-protein ligase UBR4 isoform X1 [K10691; EC 2.3.2.27]
  MTOR (120585826): serine/threonine-protein kinase mTOR [K07203; EC 2.7.11.1]
  PIK3CD (120585845): LOW QUALITY PROTEIN: phosphatidylinositol 4,5-bisphosphate 3-kinase catalytic subunit delta isoform [K00922; EC 2.7.1.153]
  HES2 (120585875): transcription factor HES-2 [K09087]
  TERT (120586142): telomerase reverse transcriptase [K11126; EC 2.7.7.49]
  PTGER4 (120586164): prostaglandin E2 receptor EP4 subtype [K04261]
  ATP6V1A (120586637): V-type proton ATPase catalytic subunit A isoform X1 [K02145; EC 7.1.2.2]
  GSK3B (120586669): glycogen synthase kinase-3 beta isoform X1 [K03083; EC 2.7.11.26]
  ITGB5 (120586723): integrin beta-5 isoform X1 [K06588]
  ITGA9 (120586757): integrin alpha-9 [K06585]
  THBS1 (120587198): thrombospondin-1 [K16857]
  STAT1 (120587473): signal transducer and activator of transcription 1-alpha/beta [K11220]
  LAMA3 (120587525): laminin subunit alpha-3 isoform X1 [K06240]
  CASP8 (120587528): caspase-8 [K04398; EC 3.4.22.61]
  FZD7 (120587540): frizzled-7 [K02432]
  CREB1 (120587583): cyclic AMP-responsive element-binding protein 1 isoform X1 [K05870]
  FZD5 (120587587): frizzled-5 [K02375]
  FN1 (120587617): LOW QUALITY PROTEIN: fibronectin [K05717]
  WNT6 (120587668): protein Wnt-6 isoform X1 [K00445]
  WNT10A (120587739): protein Wnt-10a [K01357]
  120588299: integrin binding sialoprotein [K06253]
  SPP1 (120588302): osteopontin [K06250]
  LAMA1 (120588351): laminin subunit alpha-1 isoform X1 [K05637]
  PTK2 (120588751): focal adhesion kinase 1 isoform X1 [K05725; EC 2.7.10.2]
  SCRIB (120588792): protein scribble homolog isoform X1 [K16175]
  ITGA3 (120588938): integrin alpha-3 isoform X1 [K06482]
  COL1A1 (120588945): collagen alpha-1(I) chain isoform X1 [K06236]
  CHAD (120588954): chondroadherin [K06248]
  PPP2CB (120589049): serine/threonine-protein phosphatase 2A catalytic subunit beta isoform [K04382; EC 3.1.3.16]
  120589178: saoe class I histocompatibility antigen, A alpha chain-like isoform X1 [K06751]
  ITGA2B (120589223): integrin alpha-IIb isoform X1 [K06476]
  FZD2 (120589224): frizzled-2 [K02235]
  WNT9B (120589260): protein Wnt-9b [K01064]
  WNT3 (120589261): proto-oncogene Wnt-3 [K00312]
  ITGB3 (120589273): integrin beta-3 isoform X1 [K06493]
  120589505: class I histocompatibility antigen, Gogo-B*0101 alpha chain-like isoform X1 [K06751]
  120589528: interferon alpha-1-like [K05414]
  120589531: interferon alpha-5-like [K05414]
  DVL2 (120589630): segment polarity protein dishevelled homolog DVL-2 isoform X1 [K02353]
  TP53 (120589680): cellular tumor antigen p53 isoform X1 [K04451]
  HES7 (120589699): LOW QUALITY PROTEIN: transcription factor HES-7 [K09087]
  LLGL1 (120589851): lethal(2) giant larvae protein homolog 1 isoform X1 [K06094]
  WNT11 (120590369): protein Wnt-11 [K01384]
  DLG2 (120590423): disks large homolog 2 isoform X1 [K12075]
  FZD4 (120590461): frizzled-4 [K02354]
  APC (120590819): adenomatous polyposis coli protein isoform X1 [K02085]
  EGF (120591156): pro-epidermal growth factor [K04357]
  RBPJ (120591185): recombining binding protein suppressor of hairless isoform X1 [K06053]
  NFKB1 (120591230): nuclear factor NF-kappa-B p105 subunit isoform X1 [K02580]
  LAMB4 (120591580): laminin subunit beta-4 isoform X1 [K06245]
  LAMB1 (120591582): laminin subunit beta-1 isoform X1 [K05636]
  FZD9 (120591641): frizzled-9 [K02842]
  RELN (120591725): reelin isoform X1 [K06249; EC 3.4.21.-]
  CREB3L4 (120592160): cyclic AMP-responsive element-binding protein 3-like protein 4 [K09048]
  THBS3 (120592221): thrombospondin-3 [K04659]
  120592308: class I histocompatibility antigen, Gogo-OKO alpha chain-like [K06751]
  120592320: saoe class I histocompatibility antigen, C alpha chain-like [K06751]
  LAMA2 (120592323): laminin subunit alpha-2 [K05637]
  120592626: patr class I histocompatibility antigen, B-2 alpha chain-like isoform X1 [K06751]
  HES1 (120592866): transcription factor HES-1 [K06054]
  DLG1 (120592931): disks large homolog 1 isoform X1 [K12076]
  DVL3 (120593039): LOW QUALITY PROTEIN: segment polarity protein dishevelled homolog DVL-3 [K02353]
  FZD8 (120593264): frizzled-8 [K02375]
  MAGI1 (120593799): membrane-associated guanylate kinase, WW and PDZ domain-containing protein 1 isoform X1 [K05631]
  PARD6A (120593945): partitioning defective 6 homolog alpha isoform X1 [K06093]
  ATP6V1B1 (120594507): V-type proton ATPase subunit B, kidney isoform [K02147]
  TCF7L1 (120594603): transcription factor 7-like 1 [K04490]
  COL9A1 (120594914): collagen alpha-1(IX) chain [K08131]
  UBE3A (120595315): ubiquitin-protein ligase E3A isoform X1 [K10587; EC 2.3.2.26]
  ATP6V1C1 (120595414): V-type proton ATPase subunit C 1 isoform X1 [K02148]
  EIF4EBP1 (120595621): eukaryotic translation initiation factor 4E-binding protein 1 [K07205]
  IKBKB (120595665): inhibitor of nuclear factor kappa-B kinase subunit beta isoform X1 [K07209; EC 2.7.11.10]
  AKT2 (120595669): RAC-beta serine/threonine-protein kinase isoform X1 [K04456; EC 2.7.11.1]
  FZD6 (120595684): frizzled-6 [K02376]
  HEY2 (120596100): hairy/enhancer-of-split related with YRPW motif protein 2 [K09091]
  VEGFA (120596132): vascular endothelial growth factor A isoform X1 [K05448]
  PPP2R5D (120596143): serine/threonine-protein phosphatase 2A 56 kDa regulatory subunit delta isoform [K11584]
  WNT4 (120596198): protein Wnt-4 [K00408]
  CDC42 (120596202): cell division control protein 42 homolog isoform X1 [K04393]
  CCND3 (120596338): G1/S-specific cyclin-D3 isoform X1 [K10152]
  ITGA4 (120596787): integrin alpha-4 [K06483]
  PIK3CA (120596984): LOW QUALITY PROTEIN: phosphatidylinositol 4,5-bisphosphate 3-kinase catalytic subunit alpha isoform [K00922; EC 2.7.1.153]
  ITGB6 (120597015): integrin beta-6 isoform X1 [K06589]
  COL4A4 (120597091): collagen alpha-4(IV) chain [K06237]
  COL4A3 (120597092): collagen alpha-3(IV) chain isoform X1 [K06237]
  ITGA6 (120597205): integrin alpha-6 isoform X1 [K06485]
  CDKN1A (120597553): cyclin-dependent kinase inhibitor 1 [K06625]
  BAK1 (120597665): bcl-2 homologous antagonist/killer [K14021]
  PKM (120597892): pyruvate kinase PKM isoform X1 [K00873; EC 2.7.1.40]
  MX1 (120598747): interferon-induced GTP-binding protein Mx1 isoform X1 [K14754]
  MX2 (120598748): interferon-induced GTP-binding protein Mx2 isoform X1 [K14754]
  IFNAR1 (120598793): interferon alpha/beta receptor 1 [K05130]
  IFNAR2 (120598866): interferon alpha/beta receptor 2 isoform X1 [K05131]
  120599497: saoe class I histocompatibility antigen, A alpha chain-like [K06751]
  NOTCH1 (120599821): neurogenic locus notch homolog protein 1 [K02599]
  AXIN2 (120600021): LOW QUALITY PROTEIN: axin-2 [K04385]
  LLGL2 (120600192): LLGL scribble cell polarity complex component 2 isoform X1 [K06094]
  SLC9A3R1 (120600237): Na(+)/H(+) exchange regulatory cofactor NHE-RF1 [K13365]
  GRB2 (120600272): growth factor receptor-bound protein 2 [K04364]
  RFNG (120600325): beta-1,3-N-acetylglucosaminyltransferase radical fringe [K05948; EC 2.4.1.222]
  ITGB4 (120600356): integrin beta-4 [K06525]
  BAD (120600645): bcl2-associated agonist of cell death [K02158]
  PPP2R5B (120600686): serine/threonine-protein phosphatase 2A 56 kDa regulatory subunit beta isoform [K11584]
  ATP6V0A4 (120600989): V-type proton ATPase 116 kDa subunit a isoform X1 [K02154]
  HES6 (120601067): transcription cofactor HES-6 isoform X1 [K09087]
  WNT2 (120601108): protein Wnt-2 [K00182]
  CREB3L2 (120601151): LOW QUALITY PROTEIN: cyclic AMP-responsive element-binding protein 3-like protein 2 [K09048]
  WNT16 (120601159): protein Wnt-16 [K01558]
  ATP6V1F (120601220): V-type proton ATPase subunit F [K02151]
  RHEB (120601454): GTP-binding protein Rheb [K07208]
  ATP6V0E2 (120601482): V-type proton ATPase subunit e 2 [K02153]
  COL6A3 (120601689): collagen alpha-3(VI) chain [K06238]
  ITGA5 (120602233): integrin alpha-5 [K06484]
  ITGB7 (120602246): integrin beta-7 [K06590]
  ITGB8 (120602322): integrin beta-8 isoform X1 [K06591]
  CREB5 (120602391): cyclic AMP-responsive element-binding protein 5 isoform X1 [K09047]
  EGFR (120602477): epidermal growth factor receptor [K04361; EC 2.7.10.1]
  LAMC3 (120602714): LOW QUALITY PROTEIN: laminin subunit gamma-3 [K06247]
  TSC1 (120602738): hamartin isoform X1 [K07206]
  WNT7B (120602874): protein Wnt-7b isoform X1 [K00572]
  EP300 (120602971): histone acetyltransferase p300 isoform X1 [K04498; EC 2.3.1.48]
  LAMA5 (120603402): laminin subunit alpha-5 [K06240]
  E2F1 (120603555): transcription factor E2F1 isoform X1 [K17454]
  RBL1 (120603629): retinoblastoma-like protein 1 isoform X1 [K04681]
  RBPJL (120603717): recombining binding protein suppressor of hairless-like protein [K06053]
  PPP2R5E (120603778): serine/threonine-protein phosphatase 2A 56 kDa regulatory subunit epsilon isoform isoform X1 [K11584]
  PARD6B (120603813): partitioning defective 6 homolog beta [K06093]
  120603881: neuroendocrine secretory protein 55-like [K04632]
  120603882: guanine nucleotide-binding protein G(s) subunit alpha isoform X1 [K04632]
  COL9A3 (120603980): collagen alpha-3(IX) chain [K08131]
  PRKCI (120604376): protein kinase C iota type isoform X1 [K06069; EC 2.7.11.13]
  SOS2 (120604448): son of sevenless homolog 2 [K03099]
  MAP2K1 (120604492): dual specificity mitogen-activated protein kinase kinase 1 isoform X1 [K04368; EC 2.7.12.2]
  ITGA11 (120604629): integrin alpha-11 [K06587]
  ITGA7 (120604874): integrin alpha-7 isoform X1 [K06583]
  CDK2 (120604889): cyclin-dependent kinase 2 isoform X1 [K02206; EC 2.7.11.22]
  STAT2 (120604905): signal transducer and activator of transcription 2 isoform X1 [K11221]
  CDK4 (120604974): cyclin-dependent kinase 4 isoform X1 [K02089; EC 2.7.11.22]
  TBK1 (120605013): serine/threonine-protein kinase TBK1 [K05410; EC 2.7.11.10]
  MDM2 (120605043): E3 ubiquitin-protein ligase Mdm2 [K06643; EC 2.3.2.27]
  120605312: interferon alpha-4-like [K05414]
  COL4A2 (120605335): collagen alpha-2(IV) chain [K06237]
  COL4A1 (120605336): collagen alpha-1(IV) chain isoform X1 [K06237]
  IFNB1 (120605473): interferon beta [K05415]
  CCNE2 (120605475): G1/S-specific cyclin-E2 isoform X1 [K06626]
  TBPL2 (120605605): TATA box-binding protein-like 2 isoform X1 [K03120]
  TNC (120605792): tenascin isoform X1 [K06252]
  ATP6V1G1 (120605797): V-type proton ATPase subunit G 1 [K02152]
  ATP6AP1 (120605892): V-type proton ATPase subunit S1 [K03662]
  IKBKG (120605919): NF-kappa-B essential modulator isoform X1 [K07210]
  BCAP31 (120605929): B-cell receptor-associated protein 31 [K14009]
  WNT5A (120606289): protein Wnt-5a isoform X1 [K00444]
  120606422: class I histocompatibility antigen, Gogo-OKO alpha chain-like isoform X1 [K06751]
  120606426: interferon alpha-1-like [K05414]
  NOTCH3 (120606474): neurogenic locus notch homolog protein 3 [K20995]
  PIK3R2 (120606549): phosphatidylinositol 3-kinase regulatory subunit beta [K02649]
  120606573: cartilage oligomeric matrix protein [K04659]
  ATP6V1B2 (120606610): V-type proton ATPase subunit B, brain isoform [K02147]
  CREB3L1 (120606645): cyclic AMP-responsive element-binding protein 3-like protein 1 isoform X1 [K09048]
  PXN (120606782): paxillin isoform X1 [K05760]
  OASL (120606799): 2'-5'-oligoadenylate synthase-like protein isoform X1 [K14608]
  120606808: 2'-5'-oligoadenylate synthase-like protein [K14608]
  MAPK1 (120606851): mitogen-activated protein kinase 1 isoform X1 [K04371; EC 2.7.11.24]
  BAX (120606950): apoptosis regulator BAX isoform X1 [K02159]
  ATP6V1H (120607248): V-type proton ATPase subunit H isoform X1 [K02144]
  CCND2 (120607308): G1/S-specific cyclin-D2 isoform X1 [K10151]
  WNT5B (120607346): protein Wnt-5b isoform X1 [K00444]
  ATP6V1E1 (120607358): V-type proton ATPase subunit E 1 [K02150]
  ITGA1 (120608161): integrin alpha-1 [K06480]
  ITGA2 (120608166): integrin alpha-2 isoform X1 [K06481]
  PIK3R1 (120608247): phosphatidylinositol 3-kinase regulatory subunit alpha isoform X1 [K02649]
  LAMB3 (120608483): laminin subunit beta-3 [K06244]
  IRF9 (120608511): interferon regulatory factor 9 isoform X1 [K04693]
  LAMA4 (120608707): laminin subunit alpha-4 isoform X1 [K06241]
  HDAC2 (120608742): histone deacetylase 2 [K06067; EC 3.5.1.98]
  WNT8B (120608938): protein Wnt-8b [K00714]
  TCF7L2 (120609085): transcription factor 7-like 2 isoform X1 [K04491]
  CHUK (120609204): inhibitor of nuclear factor kappa-B kinase subunit alpha isoform X1 [K04467; EC 2.7.11.10]
  FAS (120609345): tumor necrosis factor receptor superfamily member 6 isoform X1 [K04390]
  PTEN (120609356): phosphatidylinositol 3,4,5-trisphosphate 3-phosphatase and dual-specificity protein phosphatase PTEN isoform X1 [K01110; EC 3.1.3.16, 3.1.3.48, 3.1.3.67]
  CCNA1 (120610618): cyclin-A1 [K06627]
  TYK2 (120610872): non-receptor tyrosine-protein kinase TYK2 [K11219; EC 2.7.10.2]
  PPP2R3B (120610948): serine/threonine-protein phosphatase 2A regulatory subunit B'' subunit beta isoform X1 [K11583]
  ATP6V0A1 (120611080): V-type proton ATPase 116 kDa subunit a1 isoform X1 [K02154]
  TUBG2 (120611084): tubulin gamma-2 chain isoform X1 [K10389]
  120611086: tubulin gamma-1 chain [K10389]
  VWF (120611627): von Willebrand factor isoform X1 [K03900]
  TNFRSF1A (120611633): tumor necrosis factor receptor superfamily member 1A [K03158]
  CHD4 (120611635): chromodomain-helicase-DNA-binding protein 4 isoform X1 [K11643; EC 5.6.2.-]
  JAG1 (120611906): protein jagged-1 isoform X1 [K06052]
  THBS4 (120612479): thrombospondin-4 [K04659]
  PALS1 (120612757): MAGUK p55 subfamily member 5 isoform X1 [K06091]
  ATP6V1D (120612760): V-type proton ATPase subunit D [K02149]
  CREB3 (120612863): cyclic AMP-responsive element-binding protein 3 isoform X1 [K09048]
  NFX1 (120612914): transcriptional repressor NF-X1 isoform X1 [K12236]
  120613145: patr class I histocompatibility antigen, A-126 alpha chain-like isoform X1 [K06751]
  MAML3 (120613222): mastermind-like protein 3 isoform X1 [K06061]
  FZD3 (120613253): frizzled-3 isoform X1 [K02329]
  PPP2R2A (120613401): serine/threonine-protein phosphatase 2A 55 kDa regulatory subunit B alpha isoform isoform X1 [K04354]
  CDKN1B (120613734): cyclin-dependent kinase inhibitor 1B [K06624]
  WNT7A (120613810): protein Wnt-7a isoform X1 [K00572]
  ATR (120613812): serine/threonine-protein kinase ATR isoform X1 [K06640; EC 2.7.11.1]
  AKT1 (120613959): RAC-alpha serine/threonine-protein kinase isoform X1 [K04456; EC 2.7.11.1]
  HEYL (120614000): hairy/enhancer-of-split related with YRPW motif-like protein isoform X1 [K09091]
  COL9A2 (120614012): LOW QUALITY PROTEIN: collagen alpha-2(IX) chain [K08131]
  HES4 (120614071): transcription factor HES-4 [K09089]
  ISG15 (120614075): ubiquitin-like protein ISG15 [K12159]
  DVL1 (120614091): segment polarity protein dishevelled homolog DVL-1 isoform X1 [K02353]
  PRKCZ (120614115): protein kinase C zeta type isoform X1 [K18952; EC 2.7.11.13]
  HES5 (120614125): transcription factor HES-5 isoform X1 [K06055]
  ITGA8 (120614631): integrin alpha-8 [K06584]
  MFNG (120614843): beta-1,3-N-acetylglucosaminyltransferase manic fringe isoform X1 [K05948; EC 2.4.1.222]
  COL1A2 (120615011): collagen alpha-2(I) chain [K06236]
  CDK6 (120615024): cyclin-dependent kinase 6 [K02091; EC 2.7.11.22]
  FZD1 (120615046): frizzled-1 [K02432]
  ATP6V0E1 (120615065): V-type proton ATPase subunit e 1 [K02153]
  MAP2K2 (120615382): dual specificity mitogen-activated protein kinase kinase 2 isoform X1 [K04369; EC 2.7.12.2]
  CREB3L3 (120615385): cyclic AMP-responsive element-binding protein 3-like protein 3 [K09048]
  TICAM1 (120615407): TIR domain-containing adapter molecule 1 [K05842]
  CRB3 (120615449): protein crumbs homolog 3 [K06090]
  IRF3 (120615538): interferon regulatory factor 3 isoform X1 [K05411]
  LFNG (120615783): beta-1,3-N-acetylglucosaminyltransferase lunatic fringe [K05948; EC 2.4.1.222]
  TBPL1 (120615800): TATA box-binding protein-like 1 [K03120]
  120615897: patr class I histocompatibility antigen, A-126 alpha chain-like [K06751]
  FZD10 (120615989): frizzled-10 [K02842]
  ATP6V0A2 (120616118): V-type proton ATPase 116 kDa subunit a2 [K02154]
  CCNA2 (120616219): cyclin-A2 isoform X1 [K06627]
  120616337: HLA class I histocompatibility antigen, B alpha chain-like isoform X1 [K06751]
  COL4A5 (120616365): collagen alpha-5(IV) chain isoform X1 [K06237]
  COL4A6 (120616381): collagen alpha-6(IV) chain [K06237]
  COL6A1 (120616395): collagen alpha-1(VI) chain [K06238]
  COL6A2 (120616409): collagen alpha-2(VI) chain [K06238]
  IRF1 (120616518): interferon regulatory factor 1 [K09444]
  120616593: H-2 class I histocompatibility antigen, Q10 alpha chain-like isoform X1 [K06751]
  MAML1 (120616624): mastermind-like protein 1 isoform X1 [K06061]
  WNT9A (120616643): protein Wnt-9a isoform X1 [K01064]
  WNT3A (120616644): protein Wnt-3a [K00312]
  120617124: interferon alpha-1-like [K05414]
  CCNE1 (120617212): G1/S-specific cyclin-E1 isoform X1 [K06626]
  RBL2 (120617273): retinoblastoma-like protein 2 [K16332]
  TNN (120617487): tenascin-N [K06252]
  PPP2R5A (120617516): serine/threonine-protein phosphatase 2A 56 kDa regulatory subunit alpha isoform isoform X1 [K11584]
  PTGS2 (120617547): prostaglandin G/H synthase 2 [K11987; EC 1.14.99.1]
  LAMC2 (120617572): laminin subunit gamma-2 [K06246]
  LAMC1 (120617578): laminin subunit gamma-1 [K05635]
  TNR (120617638): tenascin-R [K06252]
  FASLG (120617668): tumor necrosis factor ligand superfamily member 6 [K04389]
  IKBKE (120617936): inhibitor of nuclear factor kappa-B kinase subunit epsilon isoform X1 [K07211; EC 2.7.11.10]
  THBS2 (120617968): thrombospondin-2 [K04659]
  MAML2 (120618100): mastermind-like protein 2 [K06061]
  WNT10B (120618208): protein Wnt-10b [K01357]
  COL2A1 (120618230): collagen alpha-1(II) chain isoform X1 [K19719]
  120618243: transcription initiation factor TFIID TATA-box-binding protein [K03120]
  KRAS (120618351): GTPase KRas isoform X1 [K07827]
  CASP3 (120618435): caspase-3 isoform X1 [K02187; EC 3.4.22.56]
  TLR3 (120618460): toll-like receptor 3 [K05401]
  PRKACA (120618485): cAMP-dependent protein kinase catalytic subunit alpha [K04345; EC 2.7.11.11]
  WNT1 (120618559): proto-oncogene Wnt-1 [K03209]
  NOTCH4 (120618878): neurogenic locus notch homolog protein 4 isoform X1 [K20996]
  TNXB (120618893): LOW QUALITY PROTEIN: tenascin-X [K06252]
  TNF (120618944): tumor necrosis factor [K03156]
  ATP6V1G2 (120618948): V-type proton ATPase subunit G 2 [K02152]
  120618951: HLA class I histocompatibility antigen, B alpha chain-like [K06751]
  ATM (120619030): serine-protein kinase ATM isoform X1 [K04728; EC 2.7.11.1]
  AKT3 (120619079): RAC-gamma serine/threonine-protein kinase isoform X1 [K04456; EC 2.7.11.1]
  ATP6V1G3 (120619228): V-type proton ATPase subunit G 3 [K02152]
  ATP6V0B (120619469): V-type proton ATPase 21 kDa proteolipid subunit isoform X1 [K03661]
  PSEN1 (120619472): presenilin-1 [K04505; EC 3.4.23.-]
  PSMC1 (120619604): 26S proteasome regulatory subunit 4 [K03062]
  PPP2R5C (120619709): serine/threonine-protein phosphatase 2A 56 kDa regulatory subunit gamma isoform isoform X1 [K11584]
  TRAF3 (120619723): TNF receptor-associated factor 3 isoform X1 [K03174]
  MAPK3 (120620121): LOW QUALITY PROTEIN: mitogen-activated protein kinase 3 [K04371; EC 2.7.11.24]
  AXIN1 (120620161): axin-1 isoform X1 [K02157]
  120620206: phosphoinositide-3-kinase regulatory subunit alpha/beta/delta [K02649]
  TSC2 (120620251): tuberin isoform X1 [K07207]
  ATP6V0C (120620277): V-type proton ATPase 16 kDa proteolipid subunit [K02155]
  120620322: LOW QUALITY PROTEIN: CREB-binding protein [K04498; EC 2.3.1.48]
  PPP2R3C (120620761): serine/threonine-protein phosphatase 2A regulatory subunit B'' subunit gamma [K11583]
  RPS6KB1 (120620825): ribosomal protein S6 kinase beta-1 isoform X1 [K04688; EC 2.7.11.1]
  VTN (120620949): vitronectin [K06251]
  TADA3 (120621440): transcriptional adapter 3 isoform X1 [K11315]
  RAF1 (120621476): RAF proto-oncogene serine/threonine-protein kinase isoform X1 [K04366; EC 2.7.11.1]
  SOS1 (120621751): son of sevenless homolog 1 isoform X1 [K03099]
  EIF2AK2 (120621778): interferon-induced, double-stranded RNA-activated protein kinase [K16195; EC 2.7.11.1]
  ATP6V1C2 (120621961): V-type proton ATPase subunit C 2 isoform X1 [K02148]
  PATJ (120621982): inaD-like protein isoform X1 [K06092]
  PPP2R1B (120621983): serine/threonine-protein phosphatase 2A 65 kDa regulatory subunit A beta isoform isoform X1 [K03456]
  ATP6V1E2 (120622103): V-type proton ATPase subunit E 2 [K02150]
  TRADD (120623059): tumor necrosis factor receptor type 1-associated DEATH domain protein [K03171]
  ATP6V0D1 (120623071): V-type proton ATPase subunit d 1 isoform X1 [K02146]

Compounds on the reference map, across all species
3',5'-Cyclic AMP; Prostaglandin E2; Phosphatidylinositol-3,4,5-trisphosphate

Related pathways
  NF-kappa B signaling pathway; Cell cycle; p53 signaling pathway; mTOR signaling pathway; PI3K-Akt signaling pathway; Apoptosis; Wnt signaling pathway; Notch signaling pathway; Focal adhesion; Adherens junction; Tight junction; Antigen processing and presentation; Toll-like receptor signaling pathway; JAK-STAT signaling pathway
